Monobactam biosynthesis - Klebsiella pneumoniae 32192
KEGG pathway kpne00261
Organism: Klebsiella pneumoniae 32192 (Prokaryotes > Bacteria > Enterobacteria > Klebsiella)
Projected from a reference pathway through KEGG orthologs, so not all of it need apply to this organism.
Class: Metabolism > Biosynthesis of other secondary metabolites

Monobactams are beta-lactam antibiotics containing a monocyclic beta-lactam nucleus, which is structurally different from penicillin and cephalosporin core structures with another fused ring. This diagram shows biosynthesis of nocardicin A, a naturally occurring monobactam, via the pentapeptide formed by condensation of L-4-hydroxyphenylglycine (L-pHPG), L-arginine and L-serine. Other naturally occurring monobactams are also shown but the biosynthetic pathway is not yet fully characterized. Sulfazecin and other 3-aminomonobactamic acid derivatives are derived from serine or threonine, and tabtoxinine-beta-lactam is a phytotoxin. Aztreonam, a synthetic monobactam originally isolated as SQ 26,180 from Chromobacterium violaceum, is the first clinically used monobactam.

## Reactions
L-Aspartate => 4-Phospho-L-aspartate. ATP + L-Aspartate <=> ADP + 4-Phospho-L-aspartate (R00480, EC 2.7.2.4). Catalysed by aspartate kinase: KU54_025355; bifunctional aspartokinase / homoserine dehydrogenase 1: thrA (KU54_022925); bifunctional aspartokinase / homoserine dehydrogenase 2: metL (KU54_026340).
Sulfate => Adenylyl sulfate. ATP + Sulfate <=> Diphosphate + Adenylyl sulfate (R00529, EC 2.7.7.4). Catalysed by sulfate adenylyltransferase subunit 1: cysN (KU54_005520); sulfate adenylyltransferase subunit 2: KU54_005515.
Pyruvate + L-Aspartate 4-semialdehyde => (2S,4S)-4-Hydroxy-2,3,4,5-tetrahydrodipicolinate. L-Aspartate 4-semialdehyde + Pyruvate <=> (2S,4S)-4-Hydroxy-2,3,4,5-tetrahydrodipicolinate + H2O (R10147, EC 4.3.3.7). Catalysed by 4-hydroxy-tetrahydrodipicolinate synthase: KU54_006970, KU54_013440, KU54_009260.
(2S,4S)-4-Hydroxy-2,3,4,5-tetrahydrodipicolinate => 2,3,4,5-Tetrahydrodipicolinate. 2,3,4,5-Tetrahydrodipicolinate + NAD+ + H2O <=> (2S,4S)-4-Hydroxy-2,3,4,5-tetrahydrodipicolinate + NADH + H+ (R04198, EC 1.17.1.8). Catalysed by 4-hydroxy-tetrahydrodipicolinate reductase: KU54_022735.
(2S,4S)-4-Hydroxy-2,3,4,5-tetrahydrodipicolinate => 2,3,4,5-Tetrahydrodipicolinate. 2,3,4,5-Tetrahydrodipicolinate + NADP+ + H2O <=> (2S,4S)-4-Hydroxy-2,3,4,5-tetrahydrodipicolinate + NADPH + H+ (R04199, EC 1.17.1.8). Catalysed by 4-hydroxy-tetrahydrodipicolinate reductase: KU54_022735.

## Other genes on the map
KU54_012655: aspartate-semialdehyde dehydrogenase [K00133; EC 1.2.1.11]
KU54_001625: aspartate-semialdehyde dehydrogenase [K00133; EC 1.2.1.11]
